Amino Acid Metabolism in Eubacterium hallii DSM 3353
Subsystem of EMBL GEMs Eubacterium hallii DSM 3353, a genome-scale metabolic model of Eubacterium hallii DSM 3353. It holds 5 reactions and 5 genes.
The model file names no subsystems; reactions are grouped by the subsystem or pathway that their identifiers have in BiGG, VMH, KEGG or MetaCyc, so a group may be only a fragment of its pathway.

reaction | equation | compartment | EC | gene rule | PMID
Phenylacetate-CoA ligase (hydroxyphenylacetate) | ATP + CoA + 4-Hydroxyphenylacetate -> AMP + Diphosphate + 4 Hydroxyphenylacetyl CoA C29H42N7O18P3S | cytosol | 6.2.1.- | KDJ91_RS06255 | -
Phenylacetate-CoA ligase (indoleacetate) | ATP + CoA + Indole 3 acetate -> AMP + Diphosphate + S-2-(indol-3-yl)acetyl-CoA | cytosol | - | KDJ91_RS06255 | -
Pyridoxal-5-phosphate synthase | Glyceraldehyde 3-phosphate + L-Glutamine + Alpha-D-Ribose 5-phosphate -> L-Glutamate + H+ + 3 H2O + Phosphate + Pyridoxal 5'-phosphate | cytosol | - | pdxS and pdxT | -
Ornithine transacetylase | N2-Acetyl-L-ornithine + L-Glutamate <-> N-Acetyl-L-glutamate + Ornithine | cytosol | 2.3.1.35 | argJ or KDJ91_RS05690 | -
Phosphoserine:homoserine phosphotransferase | L-Homoserine + O-Phospho-L-serine -> O-Phospho-L-homoserine + L-Serine | cytosol | - | - | -

Genes: argJ, KDJ91_RS05690, KDJ91_RS06255, pdxS, pdxT